Amino sugar and nucleotide sugar metabolism in an organism or community that the file does not name
Subsystem of Aliivibrio_sp_A23_bc67_testmultiplegenomes (TheMEMOLab/SalmonMicrobialGenomeAtlas_SMGA), a genome-scale metabolic model of an organism or community that the file does not name. It holds 17 reactions and 19 genes.
The model file names no subsystems; reactions are grouped by the subsystem or pathway that their identifiers have in BiGG, VMH, KEGG or MetaCyc, so a group may be only a fragment of its pathway.

1. chitobiose N acetylglucosaminohydrolase, EC 3.2.1.52
   H2O + N,N'-diacetylchitobiose => 2 N-Acetyl-D-glucosamine  (cytosol)
   Genes: Aliivibrio_sp._A23_bc67__testmultiplegenomes.RAST.CDS.653 or Aliivibrio_sp._A23_bc67__testmultiplegenomes.RAST.CDS.3095 or Aliivibrio_sp._A23_bc67__testmultiplegenomes.RAST.CDS.3518

2. ATP N acetyl D glucosamine 6 phosphotransferase, EC 2.7.1.59
   ATP + N-Acetyl-D-glucosamine => H+ + ADP + N-Acetyl-D-glucosamine 6-phosphate  (cytosol)
   Genes: Aliivibrio_sp._A23_bc67__testmultiplegenomes.RAST.CDS.1518

3. N Acetyl D glucosamine 6 phosphate amidohydrolase, EC 3.5.1.25
   H2O + N-Acetyl-D-glucosamine 6-phosphate <=> Acetate + D-Glucosamine 6-phosphate  (cytosol)
   Genes: Aliivibrio_sp._A23_bc67__testmultiplegenomes.RAST.CDS.2370 or Aliivibrio_sp._A23_bc67__testmultiplegenomes.RAST.CDS.2215 or Aliivibrio_sp._A23_bc67__testmultiplegenomes.RAST.CDS.2369

4. D glucosamine 6 phosphate aminohydrolase ketol isomerizing, EC 3.5.99.6
   H2O + D-Glucosamine 6-phosphate => Ammonium + D-Fructose 6-phosphate  (cytosol)
   Genes: Aliivibrio_sp._A23_bc67__testmultiplegenomes.RAST.CDS.446

5. D Glucosamine 1 phosphate 1 6 phosphomutase, EC 5.4.2.10
   D-Glucosamine 1-phosphate <=> D-Glucosamine 6-phosphate  (cytosol)
   Genes: Aliivibrio_sp._A23_bc67__testmultiplegenomes.RAST.CDS.2550

6. N Acetyl D glucosamine 6 phosphate 2 epimerase, EC 5.1.3.9
   N-Acetyl-D-glucosamine 6-phosphate <=> N-Acetyl-D-mannosamine 6-phosphate  (cytosol)
   Genes: Aliivibrio_sp._A23_bc67__testmultiplegenomes.RAST.CDS.2368

7. N acetylmuramate 6 phosphate hydro lyase N acetyl D glucosamine 6 phosphate forming, EC 4.2.1.126
   H2O + N-acetylmuramate 6-phosphate <=> H+ + D-Lactate + N-Acetyl-D-glucosamine 6-phosphate  (cytosol)
   Genes: Aliivibrio_sp._A23_bc67__testmultiplegenomes.RAST.CDS.1876

8. UDP N acetylmuramate NADP plus oxidoreductase, EC 1.1.1.158, 1.3.1.98
   Nicotinamide adenine dinucleotide phosphate + UDP-N-acetylmuramate <=> H+ + Nicotinamide adenine dinucleotide phosphate - reduced + UDP-N-acetyl-3-O-(1-carboxyvinyl)-D-glucosamine  (cytosol)
   Genes: Aliivibrio_sp._A23_bc67__testmultiplegenomes.RAST.CDS.385

9. Acetyl CoA D glucosamine 1 phosphate N acetyltransferase, EC 2.3.1.157
   Acetyl-CoA + D-Glucosamine 1-phosphate => H+ + Coenzyme A + N-Acetyl-D-glucosamine 1-phosphate  (cytosol)
   Genes: Aliivibrio_sp._A23_bc67__testmultiplegenomes.RAST.CDS.261 and Aliivibrio_sp._A23_bc67__testmultiplegenomes.RAST.CDS.261

10. UTP N acetyl alpha D glucosamine 1 phosphate uridylyltransferase, EC 2.7.7.23
   UTP + N-Acetyl-D-glucosamine 1-phosphate => Diphosphate + UDP-N-acetyl-D-glucosamine  (cytosol)
   Genes: Aliivibrio_sp._A23_bc67__testmultiplegenomes.RAST.CDS.261 and Aliivibrio_sp._A23_bc67__testmultiplegenomes.RAST.CDS.261

11. UDP N acetyl D glucosamine 2 epimerase, EC 3.2.1.183, 5.1.3.14
   H2O + UDP-N-acetyl-D-glucosamine => UDP + N-Acetyl-D-mannosamine  (cytosol)
   Genes: Aliivibrio_sp._A23_bc67__testmultiplegenomes.RAST.CDS.86

12. phosphoenolpyruvate N acetyl D mannosamine C 1 carboxyvinyltransferase phosphate hydrolysing 2 carboxy 2 oxoethyl forming, EC 2.5.1.56, 4.1.3.19
   H2O + Phosphoenolpyruvate + N-Acetyl-D-mannosamine => Phosphate + N-Acetylneuraminate  (cytosol)
   Genes: Aliivibrio_sp._A23_bc67__testmultiplegenomes.RAST.CDS.81

13. N Acetylneuraminate pyruvate lyase N acetyl D mannosamine forming, EC 2.7.1.59, 4.1.3.3, 4.2.1.66
   N-Acetylneuraminate <=> Pyruvate + N-Acetyl-D-mannosamine  (cytosol)
   Genes: Aliivibrio_sp._A23_bc67__testmultiplegenomes.RAST.CDS.2372

14. ATP N acyl D mannosamine 6 phosphotransferase, EC 2.7.1.60
   ATP + N-Acetyl-D-mannosamine => H+ + ADP + N-Acetyl-D-mannosamine 6-phosphate  (cytosol)
   Genes: Aliivibrio_sp._A23_bc67__testmultiplegenomes.RAST.CDS.2367

15. UDP N acetyl D glucosamine 2 epimerase, EC 5.1.3.14
   UDP-N-acetyl-D-glucosamine <=> UDP-N-acetyl-D-mannosamine  (cytosol)
   Genes: Aliivibrio_sp._A23_bc67__testmultiplegenomes.RAST.CDS.86

16. UDP N acetyl D mannosamine NAD plus 1 oxidoreductase, EC 1.1.1.-, 1.1.1.336
   H2O + 2 Nicotinamide adenine dinucleotide + UDP-N-acetyl-D-mannosamine <=> 3 H+ + 2 Nicotinamide adenine dinucleotide - reduced + UDP-N-acetyl-D-mannosaminouronate  (cytosol)
   Genes: Aliivibrio_sp._A23_bc67__testmultiplegenomes.RAST.CDS.85

17. Phosphoenolpyruvate UDP N acetyl D glucosamine 1 carboxyvinyl transferase, EC 2.5.1.7
   Phosphoenolpyruvate + UDP-N-acetyl-D-glucosamine => Phosphate + UDP-N-acetyl-3-O-(1-carboxyvinyl)-D-glucosamine  (cytosol)
   Genes: Aliivibrio_sp._A23_bc67__testmultiplegenomes.RAST.CDS.2645